HepG2 (SysBioChalmers/EnzymeConstrained_humanModels): Carnitine shuttle (mitochondrial)
Organism: an organism or community that the file does not name
112 reactions and 8 genes.

- CoA + O-butanoylcarnitine <=> butyryl-CoA + L-carnitine in the mitochondria. HMR_0161 (EC 2.3.1.7), encoded by CRAT or CPT2.
- L-carnitine [cytosol] + O-butanoylcarnitine [mitochondria] <=> L-carnitine [mitochondria] + O-butanoylcarnitine [cytosol]. HMR_0160, encoded by SLC25A20.
- L-carnitine [mitochondria] + L-octanoylcarnitine [cytosol] <=> L-carnitine [cytosol] + L-octanoylcarnitine [mitochondria]. HMR_0162, encoded by SLC25A20.
- L-carnitine [cytosol] + O-propanoylcarnitine [mitochondria] <=> L-carnitine [mitochondria] + O-propanoylcarnitine [cytosol]. HMR_2596, encoded by SLC25A20 or SLC25A29.
- CoA + L-octanoylcarnitine <=> L-carnitine + octanoyl-CoA in the mitochondria. HMR_0163 (EC 2.3.1.137), encoded by CROT.
- L-carnitine [mitochondria] + O-acetylcarnitine [cytosol] => L-carnitine [cytosol] + O-acetylcarnitine [mitochondria]. HMR_2592, encoded by SLC25A20 or SLC25A29.
- dodecanoylcarnitine [mitochondria] + L-carnitine [cytosol] <=> dodecanoylcarnitine [cytosol] + L-carnitine [mitochondria]. HMR 2603, encoded by SLC22A9 or SLC22A1 or SLC25A20 or SLC25A29 or SLC22A4.
- CoA + O-acetylcarnitine <=> acetyl-CoA + L-carnitine in the mitochondria. HMR_2593 (EC 2.3.1.7), encoded by CRAT or CPT2.
- CoA + O-propanoylcarnitine <=> L-carnitine + propanoyl-CoA in the mitochondria. HMR_2598 (EC 2.3.1.7), encoded by CRAT or CPT2.
- L-carnitine [mitochondria] + malonyl-carnitin [cytosol] => L-carnitine [cytosol] + malonyl-carnitin [mitochondria]. HMR_2600, encoded by SLC22A9 or SLC22A1 or SLC25A20 or SLC25A29 or SLC22A4.
- L-carnitine [cytosol] + tridecanoylcarnitine [mitochondria] <=> L-carnitine [mitochondria] + tridecanoylcarnitine [cytosol]. HMR_2606, encoded by SLC22A9 or SLC22A1 or SLC25A20 or SLC25A29 or SLC22A4.
- CoA + malonyl-carnitin <=> L-carnitine + malonyl-CoA in the mitochondria. HMR_2601 (EC 2.3.1.7), encoded by CRAT or CPT2.
- CoA + dodecanoylcarnitine <=> lauroyl-CoA + L-carnitine in the mitochondria. Carnitine O-Acetyltransferase (EC 2.3.1.7), encoded by CRAT or CPT2.
- CoA + tridecanoylcarnitine <=> L-carnitine + tridecanoyl-CoA in the mitochondria. HMR_2607 (EC 2.3.1.7), encoded by CRAT or CPT2.
- L-carnitine [cytosol] + tetradecanoylcarnitine [mitochondria] <=> L-carnitine [mitochondria] + tetradecanoylcarnitine [cytosol]. HMR 2609, encoded by SLC22A9 or SLC22A1 or SLC25A20 or SLC25A29 or SLC22A4.
- CoA + tetradecanoylcarnitine <=> L-carnitine + myristoyl-CoA in the mitochondria. Carnitine O-Acetyltransferase (EC 2.3.1.7), encoded by CRAT or CPT2.
- L-carnitine [cytosol] + tetradecenoylcarnitine(5) [mitochondria] <=> L-carnitine [mitochondria] + tetradecenoylcarnitine(5) [cytosol]. HMR_2612, encoded by SLC22A9 or SLC22A1 or SLC25A20 or SLC25A29 or SLC22A4.
- (9E)-tetradecenoyl-CoA + L-carnitine <=> CoA + tetradecenoylcarnitine(5) in the mitochondria. Carnitine O-Acetyltransferase (EC 2.3.1.7), encoded by CRAT or CPT2.
- L-carnitine [cytosol] + tetradecenoylcarnitine(7) [mitochondria] <=> L-carnitine [mitochondria] + tetradecenoylcarnitine(7) [cytosol]. HMR_2616, encoded by SLC22A9 or SLC22A1 or SLC25A20 or SLC25A29 or SLC22A4.
- (7Z)-tetradecenoyl-CoA + L-carnitine <=> CoA + tetradecenoylcarnitine(7) in the mitochondria. HMR_2618 (EC 2.3.1.7), encoded by CRAT or CPT2.
- L-carnitine [cytosol] + tetradecenoylcarnitine(9) [mitochondria] <=> L-carnitine [mitochondria] + tetradecenoylcarnitine(9) [cytosol]. HMR 2621, encoded by SLC22A9 or SLC22A1 or SLC25A20 or SLC25A29 or SLC22A4.
- 5-tetradecenoyl-CoA + L-carnitine <=> CoA + tetradecenoylcarnitine(9) in the mitochondria. Carnitine O-Acetyltransferase (EC 2.3.1.7), encoded by CRAT or CPT2.
- L-carnitine [cytosol] + pentadecanoylcarnitine [mitochondria] <=> L-carnitine [mitochondria] + pentadecanoylcarnitine [cytosol]. HMR 2624, encoded by SLC22A9 or SLC22A1 or SLC25A20 or SLC25A29 or SLC22A4.
- CoA + pentadecanoylcarnitine <=> L-carnitine + pentadecanoyl-CoA in the mitochondria. HMR_2625 (EC 2.3.1.7), encoded by CRAT or CPT2.
- L-carnitine [cytosol] + L-palmitoylcarnitine [mitochondria] <=> L-carnitine [mitochondria] + L-palmitoylcarnitine [cytosol]. HMR_2629, encoded by SLC22A9 or SLC22A1 or SLC25A20 or SLC25A29 or SLC22A4.
- CoA + L-palmitoylcarnitine <=> L-carnitine + palmitoyl-CoA in the mitochondria. HMR_2630 (EC 2.3.1.7), encoded by CRAT or CPT2.
- hexadecenoylcarnitine(9) [mitochondria] + L-carnitine [cytosol] <=> hexadecenoylcarnitine(9) [cytosol] + L-carnitine [mitochondria]. HMR 2634, encoded by SLC22A9 or SLC22A1 or SLC25A20 or SLC25A29 or SLC22A4.
- 7-hexadecenoyl-CoA + L-carnitine <=> CoA + hexadecenoylcarnitine(9) in the mitochondria. Carnitine O-Acetyltransferase (EC 2.3.1.7), encoded by CRAT or CPT2.
- L-carnitine [cytosol] + palmitoleoyl-carnitine [mitochondria] <=> L-carnitine [mitochondria] + palmitoleoyl-carnitine [cytosol]. HMR_2638, encoded by SLC22A9 or SLC22A1 or SLC25A20 or SLC25A29 or SLC22A4.
- CoA + palmitoleoyl-carnitine <=> L-carnitine + palmitoleoyl-CoA in the mitochondria. HMR_2640 (EC 2.3.1.7), encoded by CRAT or CPT2.
- heptadecanoylcarnitine [mitochondria] + L-carnitine [cytosol] <=> heptadecanoylcarnitine [cytosol] + L-carnitine [mitochondria]. HMR 2644, encoded by SLC22A9 or SLC22A1 or SLC25A20 or SLC25A29 or SLC22A4.
- CoA + heptadecanoylcarnitine <=> heptadecanoyl-CoA + L-carnitine in the mitochondria. HMR_2646 (EC 2.3.1.7), encoded by CRAT or CPT2.
- heptadecenoylcarnitine(7) [mitochondria] + L-carnitine [cytosol] <=> heptadecenoylcarnitine(7) [cytosol] + L-carnitine [mitochondria]. HMR 2649, encoded by SLC22A9 or SLC22A1 or SLC25A20 or SLC25A29 or SLC22A4.
- (10Z)-heptadecenoyl-CoA + L-carnitine <=> CoA + heptadecenoylcarnitine(7) in the mitochondria. Carnitine O-Acetyltransferase (EC 2.3.1.7), encoded by CRAT or CPT2.
- heptadecenoylcarnitine(8) [mitochondria] + L-carnitine [cytosol] <=> heptadecenoylcarnitine(8) [cytosol] + L-carnitine [mitochondria]. HMR 2652, encoded by SLC22A9 or SLC22A1 or SLC25A20 or SLC25A29 or SLC22A4.
- 9-heptadecenoyl-CoA + L-carnitine <=> CoA + heptadecenoylcarnitine(8) in the mitochondria. Carnitine O-Acetyltransferase (EC 2.3.1.7), encoded by CRAT or CPT2.
- L-carnitine [cytosol] + stearoylcarnitine [mitochondria] <=> L-carnitine [mitochondria] + stearoylcarnitine [cytosol]. HMR_2655, encoded by SLC22A9 or SLC22A1 or SLC25A20 or SLC25A29 or SLC22A4.
- CoA + stearoylcarnitine <=> L-carnitine + stearoyl-CoA in the mitochondria. HMR_2656 (EC 2.3.1.7), encoded by CRAT or CPT2.
- L-carnitine [cytosol] + octadecenoylcarnitine(5) [mitochondria] <=> L-carnitine [mitochondria] + octadecenoylcarnitine(5) [cytosol]. HMR_2658, encoded by SLC22A9 or SLC22A1 or SLC25A20 or SLC25A29 or SLC22A4.
- (13Z)-octadecenoyl-CoA + L-carnitine <=> CoA + octadecenoylcarnitine(5) in the mitochondria. Carnitine O-Acetyltransferase (EC 2.3.1.7), encoded by CRAT or CPT2.
- L-carnitine [cytosol] + octadecenoylcarnitine(7) [mitochondria] <=> L-carnitine [mitochondria] + octadecenoylcarnitine(7) [cytosol]. HMR 2661, encoded by SLC22A9 or SLC22A1 or SLC25A20 or SLC25A29 or SLC22A4.
- CoA + octadecenoylcarnitine(7) <=> cis-vaccenoyl-CoA + L-carnitine in the mitochondria. HMR_2662 (EC 2.3.1.7), encoded by CRAT or CPT2.
- L-carnitine [cytosol] + L-oleoylcarnitine [mitochondria] <=> L-carnitine [mitochondria] + L-oleoylcarnitine [cytosol]. HMR_2664, encoded by SLC22A9 or SLC22A1 or SLC25A20 or SLC25A29 or SLC22A4.
- CoA + L-oleoylcarnitine <=> L-carnitine + oleoyl-CoA in the mitochondria. HMR_2665 (EC 2.3.1.7), encoded by CRAT or CPT2.
- (9E)-octadecenoylcarnitine [cytosol] + L-carnitine [mitochondria] <=> (9E)-octadecenoylcarnitine [mitochondria] + L-carnitine [cytosol]. HMR 2667, encoded by SLC22A9 or SLC22A1 or SLC25A20 or SLC25A29 or SLC22A4.
- (9E)-octadecenoyl-CoA + L-carnitine <=> (9E)-octadecenoylcarnitine + CoA in the mitochondria. Carnitine O-Acetyltransferase (EC 2.3.1.7), encoded by CRAT or CPT2.
- L-carnitine [cytosol] + octadecenoylcarnitine(11) [mitochondria] <=> L-carnitine [mitochondria] + octadecenoylcarnitine(11) [cytosol]. HMR 2670, encoded by SLC22A9 or SLC22A1 or SLC25A20 or SLC25A29 or SLC22A4.
- (7Z)-octadecenoyl-CoA + L-carnitine <=> CoA + octadecenoylcarnitine(11) in the mitochondria. Carnitine O-Acetyltransferase (EC 2.3.1.7), encoded by CRAT or CPT2.
- (6Z,9Z)-octadecadienoylcarnitine [cytosol] + L-carnitine [mitochondria] <=> (6Z,9Z)-octadecadienoylcarnitine [mitochondria] + L-carnitine [cytosol]. HMR 2673, encoded by SLC22A9 or SLC22A1 or SLC25A20 or SLC25A29 or SLC22A4.
- (6Z,9Z)-octadecadienoyl-CoA + L-carnitine <=> (6Z,9Z)-octadecadienoylcarnitine + CoA in the mitochondria. HMR_2674 (EC 2.3.1.7), encoded by CRAT or CPT2.
- L-carnitine [cytosol] + nonadecanoylcarnitine [mitochondria] <=> L-carnitine [mitochondria] + nonadecanoylcarnitine [cytosol]. HMR 2676, encoded by SLC22A9 or SLC22A1 or SLC25A20 or SLC25A29 or SLC22A4.
- CoA + nonadecanoylcarnitine <=> L-carnitine + nonadecanoyl-CoA in the mitochondria. Carnitine O-Acetyltransferase (EC 2.3.1.7), encoded by CRAT or CPT2.
- eicosanoylcarnitine [mitochondria] + L-carnitine [cytosol] <=> eicosanoylcarnitine [cytosol] + L-carnitine [mitochondria]. HMR 2679, encoded by SLC22A9 or SLC22A1 or SLC25A20 or SLC25A29 or SLC22A4.
- CoA + eicosanoylcarnitine <=> eicosanoyl-CoA + L-carnitine in the mitochondria. HMR_2680 (EC 2.3.1.7), encoded by CRAT or CPT2.
- eicosenoylcarnitine(7) [mitochondria] + L-carnitine [cytosol] <=> eicosenoylcarnitine(7) [cytosol] + L-carnitine [mitochondria]. HMR 2682, encoded by SLC22A9 or SLC22A1 or SLC25A20 or SLC25A29 or SLC22A4.
- (13Z)-eicosenoyl-CoA + L-carnitine <=> CoA + eicosenoylcarnitine(7) in the mitochondria. Carnitine O-Acetyltransferase (EC 2.3.1.7), encoded by CRAT or CPT2.
- eicosenoylcarnitine(9) [mitochondria] + L-carnitine [cytosol] <=> eicosenoylcarnitine(9) [cytosol] + L-carnitine [mitochondria]. HMR 2685, encoded by SLC22A9 or SLC22A1 or SLC25A20 or SLC25A29 or SLC22A4.
- (11Z)-eicosenoyl-CoA + L-carnitine <=> CoA + eicosenoylcarnitine(9) in the mitochondria. Carnitine O-Acetyltransferase (EC 2.3.1.7), encoded by CRAT or CPT2.
- eicosenoylcarnitine(11) [mitochondria] + L-carnitine [cytosol] <=> eicosenoylcarnitine(11) [cytosol] + L-carnitine [mitochondria]. HMR 2688, encoded by SLC22A9 or SLC22A1 or SLC25A20 or SLC25A29 or SLC22A4.
- 9-eicosenoyl-CoA + L-carnitine <=> CoA + eicosenoylcarnitine(11) in the mitochondria. Carnitine O-Acetyltransferase (EC 2.3.1.7), encoded by CRAT or CPT2.
- (8Z,11Z)-eicosadienoylcarnitine [cytosol] + L-carnitine [mitochondria] <=> (8Z,11Z)-eicosadienoylcarnitine [mitochondria] + L-carnitine [cytosol]. HMR 2691, encoded by SLC22A9 or SLC22A1 or SLC25A20 or SLC25A29 or SLC22A4.
- (8Z,11Z)-eicosadienoyl-CoA + L-carnitine <=> (8Z,11Z)-eicosadienoylcarnitine + CoA in the mitochondria. Carnitine O-Acetyltransferase (EC 2.3.1.7), encoded by CRAT or CPT2.
- (5Z,8Z,11Z)-eicosatrienoylcarnitine [cytosol] + L-carnitine [mitochondria] <=> (5Z,8Z,11Z)-eicosatrienoylcarnitine [mitochondria] + L-carnitine [cytosol]. HMR 2695, encoded by SLC22A9 or SLC22A1 or SLC25A20 or SLC25A29 or SLC22A4.
- (5Z,8Z,11Z)-eicosatrienoyl-CoA + L-carnitine <=> (5Z,8Z,11Z)-eicosatrienoylcarnitine + CoA in the mitochondria. Carnitine O-Acetyltransferase (EC 2.3.1.7), encoded by CRAT or CPT2.
- heneicosanoylcarnitine [mitochondria] + L-carnitine [cytosol] <=> heneicosanoylcarnitine [cytosol] + L-carnitine [mitochondria]. HMR 2700, encoded by SLC22A9 or SLC22A1 or SLC25A20 or SLC25A29 or SLC22A4.
- CoA + heneicosanoylcarnitine <=> heneicosanoyl-CoA + L-carnitine in the mitochondria. Carnitine O-Acetyltransferase (EC 2.3.1.7), encoded by CRAT or CPT2.
- docosanoylcarnitine [mitochondria] + L-carnitine [cytosol] <=> docosanoylcarnitine [cytosol] + L-carnitine [mitochondria]. HMR 2703, encoded by SLC22A9 or SLC22A1 or SLC25A20 or SLC25A29 or SLC22A4.
- CoA + docosanoylcarnitine <=> docosanoyl-CoA + L-carnitine in the mitochondria. Carnitine O-Acetyltransferase (EC 2.3.1.7), encoded by CRAT or CPT2.
- docosenoylcarnitine [mitochondria] + L-carnitine [cytosol] <=> docosenoylcarnitine [cytosol] + L-carnitine [mitochondria]. HMR 2706, encoded by SLC22A9 or SLC22A1 or SLC25A20 or SLC25A29 or SLC22A4.
- (13Z)-docosenoyl-CoA + L-carnitine <=> CoA + docosenoylcarnitine in the mitochondria. Carnitine O-Acetyltransferase (EC 2.3.1.7), encoded by CRAT or CPT2.
- docosenoylcarnitine(11) [mitochondria] + L-carnitine [cytosol] <=> docosenoylcarnitine(11) [cytosol] + L-carnitine [mitochondria]. HMR 2709, encoded by SLC22A9 or SLC22A1 or SLC25A20 or SLC25A29 or SLC22A4.
- (11Z)-docosenoyl-CoA + L-carnitine <=> CoA + docosenoylcarnitine(11) in the mitochondria. Carnitine O-Acetyltransferase (EC 2.3.1.7), encoded by CRAT or CPT2.
- L-carnitine [cytosol] + octadecatrienoylcarnitine [mitochondria] <=> L-carnitine [mitochondria] + octadecatrienoylcarnitine [cytosol]. HMR 2712, encoded by SLC22A9 or SLC22A1 or SLC25A20 or SLC25A29 or SLC22A4.
- CoA + octadecatrienoylcarnitine <=> L-carnitine + linolenoyl-CoA in the mitochondria. Carnitine O-Acetyltransferase (EC 2.3.1.7), encoded by CRAT or CPT2.
- (6Z,9Z,12Z,15Z)-octadecatetraenoylcarnitine [cytosol] + L-carnitine [mitochondria] <=> (6Z,9Z,12Z,15Z)-octadecatetraenoylcarnitine [mitochondria] + L-carnitine [cytosol]. HMR 2715, encoded by SLC22A9 or SLC22A1 or SLC25A20 or SLC25A29 or SLC22A4.
- (6Z,9Z,12Z,15Z)-octadecatetraenoyl-CoA + L-carnitine <=> (6Z,9Z,12Z,15Z)-octadecatetraenoylcarnitine + CoA in the mitochondria. HMR_2716 (EC 2.3.1.7), encoded by CRAT or CPT2.
- (8Z,11Z,14Z,17Z)-eicosatetraenoylcarnitine [cytosol] + L-carnitine [mitochondria] <=> (8Z,11Z,14Z,17Z)-eicosatetraenoylcarnitine [mitochondria] + L-carnitine [cytosol]. HMR 2718, encoded by SLC22A9 or SLC22A1 or SLC25A20 or SLC25A29 or SLC22A4.
- (8Z,11Z,14Z,17Z)-eicosatetraenoyl-CoA + L-carnitine <=> (8Z,11Z,14Z,17Z)-eicosatetraenoylcarnitine + CoA in the mitochondria. HMR_2719 (EC 2.3.1.7), encoded by CRAT or CPT2.
- (5Z,8Z,11Z,14Z,17Z)-eicosapentaenoylcarnitine [cytosol] + L-carnitine [mitochondria] <=> (5Z,8Z,11Z,14Z,17Z)-eicosapentaenoylcarnitine [mitochondria] + L-carnitine [cytosol]. HMR 2722, encoded by SLC22A9 or SLC22A1 or SLC25A20 or SLC25A29 or SLC22A4.
- (5Z,8Z,11Z,14Z,17Z)-eicosapentaenoyl-CoA + L-carnitine <=> (5Z,8Z,11Z,14Z,17Z)-eicosapentaenoylcarnitine + CoA in the mitochondria. HMR_2724 (EC 2.3.1.7), encoded by CRAT or CPT2.
- (7Z,10Z,13Z,16Z,19Z)-docosapentaenoylcarnitine [cytosol] + L-carnitine [mitochondria] <=> (7Z,10Z,13Z,16Z,19Z)-docosapentaenoylcarnitine [mitochondria] + L-carnitine [cytosol]. HMR 2727, encoded by SLC22A9 or SLC22A1 or SLC25A20 or SLC25A29 or SLC22A4.
- (7Z,10Z,13Z,16Z,19Z)-docosapentaenoyl-CoA + L-carnitine <=> (7Z,10Z,13Z,16Z,19Z)-docosapentaenoylcarnitine + CoA in the mitochondria. HMR_2729 (EC 2.3.1.7), encoded by CRAT or CPT2.
- docosahexaenoylcarnitine [mitochondria] + L-carnitine [cytosol] <=> docosahexaenoylcarnitine [cytosol] + L-carnitine [mitochondria]. HMR 2731, encoded by SLC22A9 or SLC22A1 or SLC25A20 or SLC25A29 or SLC22A4.
- (4Z,7Z,10Z,13Z,16Z,19Z)-docosahexaenoyl-CoA + L-carnitine <=> CoA + docosahexaenoylcarnitine in the mitochondria. HMR_2732 (EC 2.3.1.7), encoded by CRAT or CPT2.
- (11Z,14Z,17Z)-eicosatrienoylcarnitine [cytosol] + L-carnitine [mitochondria] <=> (11Z,14Z,17Z)-eicosatrienoylcarnitine [mitochondria] + L-carnitine [cytosol]. HMR 2734, encoded by SLC22A9 or SLC22A1 or SLC25A20 or SLC25A29 or SLC22A4.
- (11Z,14Z,17Z)-eicosatrienoyl-CoA + L-carnitine <=> (11Z,14Z,17Z)-eicosatrienoylcarnitine + CoA in the mitochondria. Carnitine O-Acetyltransferase (EC 2.3.1.7), encoded by CRAT or CPT2.
- 13,16,19-docosatrienoylcarnitine [cytosol] + L-carnitine [mitochondria] <=> 13,16,19-docosatrienoylcarnitine [mitochondria] + L-carnitine [cytosol]. HMR 2737, encoded by SLC22A9 or SLC22A1 or SLC25A20 or SLC25A29 or SLC22A4.
- 13,16,19-docosatrienoyl-CoA + L-carnitine <=> 13,16,19-docosatrienoylcarnitine + CoA in the mitochondria. Carnitine O-Acetyltransferase (EC 2.3.1.7), encoded by CRAT or CPT2.
- 10,13,16,19-docosatetraenoylcarnitine [cytosol] + L-carnitine [mitochondria] <=> 10,13,16,19-docosatetraenoylcarnitine [mitochondria] + L-carnitine [cytosol]. HMR 2740, encoded by SLC22A9 or SLC22A1 or SLC25A20 or SLC25A29 or SLC22A4.
- 10,13,16,19-docosatetraenoyl-CoA + L-carnitine <=> 10,13,16,19-docosatetraenoylcarnitine + CoA in the mitochondria. Carnitine O-Acetyltransferase (EC 2.3.1.7), encoded by CRAT or CPT2.
- L-carnitine [cytosol] + linoleic-carnitine [mitochondria] <=> L-carnitine [mitochondria] + linoleic-carnitine [cytosol]. HMR_2744, encoded by SLC22A9 or SLC22A1 or SLC25A20 or SLC25A29 or SLC22A4.
- gamma-linolenoylcarnitine [mitochondria] + L-carnitine [cytosol] <=> gamma-linolenoylcarnitine [cytosol] + L-carnitine [mitochondria]. HMR_2748, encoded by SLC22A9 or SLC22A1 or SLC25A20 or SLC25A29 or SLC22A4.
- CoA + gamma-linolenoylcarnitine <=> gamma-linolenoyl-CoA + L-carnitine in the mitochondria. HMR_2750 (EC 2.3.1.7), encoded by CRAT or CPT2.
- eicosatrienoylcarnitine [mitochondria] + L-carnitine [cytosol] <=> eicosatrienoylcarnitine [cytosol] + L-carnitine [mitochondria]. HMR 2753, encoded by SLC22A9 or SLC22A1 or SLC25A20 or SLC25A29 or SLC22A4.
- CoA + eicosatrienoylcarnitine <=> dihomo-gamma-linolenoyl-CoA + L-carnitine in the mitochondria. HMR_2754 (EC 2.3.1.7), encoded by CRAT or CPT2.
- arachidonyl-carnitine [mitochondria] + L-carnitine [cytosol] <=> arachidonyl-carnitine [cytosol] + L-carnitine [mitochondria]. HMR 2757, encoded by SLC22A9 or SLC22A1 or SLC25A20 or SLC25A29 or SLC22A4.
- arachidonyl-carnitine + CoA <=> arachidonyl-CoA + L-carnitine in the mitochondria. HMR_2758 (EC 2.3.1.7), encoded by CRAT or CPT2.
- L-carnitine [cytosol] + ocosatetraenoylcarnitine [mitochondria] <=> L-carnitine [mitochondria] + ocosatetraenoylcarnitine [cytosol]. HMR 2760, encoded by SLC22A9 or SLC22A1 or SLC25A20 or SLC25A29 or SLC22A4.
- (7Z,10Z,13Z,16Z)-docosatetraenoyl-CoA + L-carnitine <=> CoA + ocosatetraenoylcarnitine in the mitochondria. HMR_2761 (EC 2.3.1.7), encoded by CRAT or CPT2.
- (4Z,7Z,10Z,13Z,16Z)-docosapentaenoylcarnitine [cytosol] + L-carnitine [mitochondria] <=> (4Z,7Z,10Z,13Z,16Z)-docosapentaenoylcarnitine [mitochondria] + L-carnitine [cytosol]. HMR 2764, encoded by SLC22A9 or SLC22A1 or SLC25A20 or SLC25A29 or SLC22A4.
- (4Z,7Z,10Z,13Z,16Z)-docosapentaenoyl-CoA + L-carnitine <=> (4Z,7Z,10Z,13Z,16Z)-docosapentaenoylcarnitine + CoA in the mitochondria. HMR_2766 (EC 2.3.1.7), encoded by CRAT or CPT2.
- eicosadienoylcarnitine [mitochondria] + L-carnitine [cytosol] <=> eicosadienoylcarnitine [cytosol] + L-carnitine [mitochondria]. HMR 2769, encoded by SLC22A9 or SLC22A1 or SLC25A20 or SLC25A29 or SLC22A4.
- (11Z,14Z)-eicosadienoyl-CoA + L-carnitine <=> CoA + eicosadienoylcarnitine in the mitochondria. Carnitine O-Acetyltransferase (EC 2.3.1.7), encoded by CRAT or CPT2.
- (13Z,16Z)-docosadienoylcarnitine [cytosol] + L-carnitine [mitochondria] <=> (13Z,16Z)-docosadienoylcarnitine [mitochondria] + L-carnitine [cytosol]. HMR 2772, encoded by SLC22A9 or SLC22A1 or SLC25A20 or SLC25A29 or SLC22A4.
- (13Z,16Z)-docosadienoyl-CoA + L-carnitine <=> (13Z,16Z)-docosadienoylcarnitine + CoA in the mitochondria. Carnitine O-Acetyltransferase (EC 2.3.1.7), encoded by CRAT or CPT2.
- 10,13,16-docosatrienoylcarnitine [cytosol] + L-carnitine [mitochondria] <=> 10,13,16-docosatrienoylcarnitine [mitochondria] + L-carnitine [cytosol]. HMR 2775, encoded by SLC22A9 or SLC22A1 or SLC25A20 or SLC25A29 or SLC22A4.
- 10,13,16-docosatrienoyl-CoA + L-carnitine <=> 10,13,16-docosatrienoylcarnitine + CoA in the mitochondria. Carnitine O-Acetyltransferase (EC 2.3.1.7), encoded by CRAT or CPT2.
- 4,8-dimethylnonanoylcarnitine [cytosol] + L-carnitine [mitochondria] <=> 4,8-dimethylnonanoylcarnitine [mitochondria] + L-carnitine [cytosol]. HMR 3520, no gene assigned.
- 4(R),8-dimethyl-nonanoyl-CoA + L-carnitine <=> 4,8-dimethylnonanoylcarnitine + CoA in the mitochondria. HMR_3519, no gene assigned.
- 2,6-dimethylheptanoyl-carnitine [cytosol] + L-carnitine [mitochondria] <=> 2,6-dimethylheptanoyl-carnitine [mitochondria] + L-carnitine [cytosol]. HMR 8418, no gene assigned.
- 2(S),6-dimethyl-heptanoyl-CoA + L-carnitine <=> 2,6-dimethylheptanoyl-carnitine + CoA in the mitochondria. HMR_8417, no gene assigned.
- CoA + linoleic-carnitine => L-carnitine + linoleoyl-CoA in the mitochondria. HMR_2745 (EC 2.3.1.7), encoded by CRAT or CPT2.